Pathway: Naphthalene degradation - Haemophilus influenzae 477
KEGG pathway hiw00626
Organism: Haemophilus influenzae 477 (Prokaryotes > Bacteria > other Gammaproteobacteria > Haemophilus)
Derived from the reference map by orthology, which does not show that the pathway is active here.
Class: Metabolism > Xenobiotics biodegradation and metabolism

## Reactions
  1-Hydroxymethylnaphthalene => 1-Naphthaldehyde. 1-Hydroxymethylnaphthalene + NAD+ <=> 1-Naphthaldehyde + NADH + H+ (R06917, EC 1.1.1.1). Catalysed by S-(hydroxymethyl)glutathione dehydrogenase / alcohol dehydrogenase: frmA (NTHI477_01216).
  (2-Naphthyl)methanol => 2-Naphthaldehyde. (2-Naphthyl)methanol + NAD+ <=> 2-Naphthaldehyde + NADH + H+ (R06927, EC 1.1.1.1). Catalysed by S-(hydroxymethyl)glutathione dehydrogenase / alcohol dehydrogenase: frmA.
